Phycisphaera-mikurensis (paromita98/RECONSTRUCTION-OF-GENOME-SCALE-METABOLIC-MODEL): Entner-Doudoroff pathway II (non-phosphorylative)
Organism: Phycisphaera mikurensis
17 reactions and 3 genes.

reaction | equation | compartment | EC | gene rule | PMID
rxn01107_c0: D-Glucono-1,5-lactone lactonohydrolase | H2O + Gluconolactone -> H+ + GLCN | cytosol | 3.1.1.17 | - | -
rxn01121_c0: D-gluconate hydro-lyase (2-dehydro-3-deoxy-D-gluconate-forming) | GLCN -> H2O + 2-keto-3-deoxygluconate | cytosol | 4.2.1.140, 4.2.1.39 | NC_017080_1_2591781_2593451 | -
rxn01829_c0: L-Arabinono-1,5-lactone lactonohydrolase | H2O + L-Arabinono-1,5-lactone -> H+ + L-Arabinonate | cytosol | 3.1.1.17 | - | -
rxn02100_c0: L-Gulono-1,4-lactone lactonohydrolase | H2O + L-Gulonolactone <-> H+ + Gulonate | cytosol | 3.1.1.17 | - | -
rxn02663_c0: epsilon-Caprolactone lactonohydrolase | H2O + 2-Oxepanone -> H+ + 6-Hydroxyhexanoate | cytosol | 3.1.1.17 | - | -
rxn02936_c0: 3-Phospho-D-erythronate hydro-lyase | 3-Phospho-D-erythronate <-> H2O + Phosphoenol-4-deoxy-3-tetrulosonate | cytosol | 4.2.1.11 | NC_017080_1_2727049_2725772 | -
rxn03275_c0: L-Dehydroascorbate lactonohydrolase | H2O + Dehydroascorbate -> 2,3-Dioxo-L-gulonate | cytosol | 3.1.1.17 | - | -
rxn08647_c0: ATP:(R)-glycerate 2-phosphotransferase | ATP + Glycerate -> H+ + ADP + 2-Phospho-D-glycerate | cytosol | 2.7.1.165 | - | -
rxn00459_c0: 2-phospho-D-glycerate hydro-lyase (phosphoenolpyruvate-forming) | 2-Phospho-D-glycerate <-> H2O + Phosphoenolpyruvate | cytosol | 4.2.1.11 | NC_017080_1_2727049_2725772 | -
rxn00148_c0: ATP:pyruvate 2-O-phosphotransferase | H+ + ADP + Phosphoenolpyruvate -> Pyruvate + ATP | cytosol | 2.7.1.40 | NC_017080_1_3046863_3045391 | -
rxn00304_c0: GTP:pyruvate 2-O-phosphotransferase | H+ + Phosphoenolpyruvate + GDP -> Pyruvate + GTP | cytosol | 2.7.1.40 | NC_017080_1_3046863_3045391 | -
rxn00411_c0: CTP:pyruvate 2-O-phosphotransferase | H+ + Phosphoenolpyruvate + CDP -> Pyruvate + CTP | cytosol | 2.7.1.40 | NC_017080_1_3046863_3045391 | -
rxn00460_c0: UTP:pyruvate 2-O-phosphotransferase | H+ + UDP + Phosphoenolpyruvate -> Pyruvate + UTP | cytosol | 2.7.1.40 | NC_017080_1_3046863_3045391 | -
rxn00517_c0: ITP:pyruvate 2-O-phosphotransferase | H+ + Phosphoenolpyruvate + IDP -> Pyruvate + ITP | cytosol | 2.7.1.40 | NC_017080_1_3046863_3045391 | -
rxn00840_c0: dATP:pyruvate 2-O-phosphotransferase | H+ + Phosphoenolpyruvate + dADP -> Pyruvate + dATP | cytosol | 2.7.1.40 | NC_017080_1_3046863_3045391 | -
rxn01354_c0: dGTP:pyruvate 2-O-phosphotransferase | H+ + Phosphoenolpyruvate + dGDP -> Pyruvate + dGTP | cytosol | 2.7.1.40 | NC_017080_1_3046863_3045391 | -
rxn01667_c0: NTP:pyruvate O2-phosphotransferase | H+ + Phosphoenolpyruvate + NDP -> Pyruvate + NTP | cytosol | 2.7.1.40 | NC_017080_1_3046863_3045391 | -

Genes: NC_017080_1_3046863_3045391, NC_017080_1_2727049_2725772, NC_017080_1_2591781_2593451